One subsystem of Path2Models BMID000000142211, a genome-scale metabolic model of Synechocystis sp. PCC 6803: 21 reactions and 19 genes.
The model assigns no subsystems; reactions are grouped by the KEGG pathway of their KEGG reaction, so a group may be only a fragment of its pathway. Arrows are two-way because the pipeline did not curate directions.

1. 7,8-dihydropteroate:L-glutamate ligase (ADP-forming), EC 6.3.2.12, 6.3.2.17
   H(+) + dihydrofolate(2-) + ADP + phosphate ⇌ ATP + L-glutamate + 7,8-dihydropteroate  (intracellular)
   Genes: SYNGTS_1323 or MetaCyc_GJOT_1339_MONOMER

2. 2-amino-4-hydroxy-6-hydroxymethyl-7,8-dihydropteridine-diphosphate:4-aminobenzoate 2-amino-4-hydroxydihydropteridine-6-methenyltransferase, EC 2.5.1.15
   2-Amino-4-hydroxy-6-hydroxymethyl-7,8-dihydropteridine diphosphate + 4-aminobenzoate ⇌ diphosphate(3-) + 7,8-dihydropteroate  (intracellular)
   Genes: SYNGTS_0700 or MetaCyc_GJOT_708_MONOMER

3. 2-amino-4-hydroxy-6-hydroxymethyl-7,8-dihydropteridine:4-aminobenzoate 2-amino-4-hydroxydihydropteridine-6-methenyltransferase, EC 2.5.1.15
   H2O + 7,8-dihydropteroate ⇌ 4-aminobenzoate + 2-amino-6-(hydroxymethyl)-7,8-dihydropteridin-4-ol  (intracellular)
   Genes: SYNGTS_0700

4. ATP:2-amino-4-hydroxy-6-hydroxymethyl-7,8-dihydropteridine 6'-pyrophosphotransferase, EC 2.7.6.3
   H(+) + 2-Amino-4-hydroxy-6-hydroxymethyl-7,8-dihydropteridine diphosphate + AMP ⇌ ATP + 2-amino-6-(hydroxymethyl)-7,8-dihydropteridin-4-ol  (intracellular)
   Genes: SYNGTS_0175 or MetaCyc_GJOT_175_MONOMER

5. 2-amino-4-hydroxy-6-(D-erythro-1,2,3-trihydroxypropyl)-7,8-dihydropteridine glycolaldehyde-lyase, EC 4.1.2.25
   7,8-dihydroneopterin ⇌ glycolaldehyde + 2-amino-6-(hydroxymethyl)-7,8-dihydropteridin-4-ol  (intracellular)
   Genes: SYNGTS_1862 or MetaCyc_GJOT_1885_MONOMER

6. 4-amino-4-deoxychorismate pyruvate-lyase, EC 4.1.3.38
   H(+) + pyruvate + 4-aminobenzoate ⇌ 4-amino-4-deoxychorismate(1-)  (intracellular)
   Genes: SYNGTS_1041

7. GTP 8,9-lyase (cyclic pyranopterin monophosphate-forming), EC 4.1.99.18
   H2O + GTP ⇌ diphosphate(3-) + cyclic pyranopterin monophosphate hydrate  (intracellular)
   Genes: SYNGTS_2488 or SYNGTS_2489

8. R09395
   cyclic pyranopterin monophosphate hydrate + 2 a sulfur acceptor ⇌ Molybdopterin  (intracellular)
   Genes: SYNGTS_2490 or SYNGTS_2491

9. R04638, EC 3.6.1.-, 3.6.1.n4
   H2O + 7,8-dihydroneopterin 3'-triphosphate(4-) ⇌ H(+) + diphosphate(3-) + 7,8-dihydroneopterin 3'-phosphate(2-)  (intracellular)

10. R04621, EC 3.6.1.-
   phosphate + 7,8-dihydroneopterin ⇌ 7,8-dihydroneopterin 3'-phosphate(2-) + H2O  (intracellular)

11. Tetrahydrofolyl-[Glu](n):L-glutamate gamma-ligase (ADP-forming), EC 6.3.2.17
   Tetrahydrofolyl-[Glu](n) + ATP + L-glutamate ⇌ Tetrahydrofolyl-[Glu](n) + ADP + phosphate  (intracellular)
   Genes: SYNGTS_1323

12. Tetrahydrofolate:L-glutamate gamma-ligase (ADP-forming), EC 6.3.2.17
   ATP + (6S)-5,6,7,8-tetrahydrofolate + L-glutamate ⇌ a tetrahydrofolate-glutamate + ADP + phosphate  (intracellular)
   Genes: SYNGTS_1323

13. GTP 8,9-hydrolase, EC 3.5.4.16
   H(+) + H2O + GTP ⇌ Formamidopyrimidine nucleoside triphosphate  (intracellular)
   Genes: SYNGTS_2443

14. formamidopyrimidine nucleoside triphosphate amidohydrolase, EC 3.5.4.16
   H2O + Formamidopyrimidine nucleoside triphosphate ⇌ 2 H(+) + formate + triaminopyrimidine triphosphate  (intracellular)
   Genes: SYNGTS_2443

15. 2,5-Diaminopyrimidine nucleoside triphosphate mutase, EC 3.5.4.16
   H(+) + triaminopyrimidine triphosphate ⇌ 2,5-Diamino-6-(5'-triphosphoryl-3',4'-trihydroxy-2'-oxopentyl)- amino-4-oxopyrimidine  (intracellular)
   Genes: SYNGTS_2443

16. 2-Amino-4-hydroxy-6-(erythro-1,2,3-trihydroxypropyl) dihydropteridine triphosphate hydrolase, EC 3.5.4.16
   H(+) + H2O + 7,8-dihydroneopterin 3'-triphosphate(4-) ⇌ 2,5-Diamino-6-(5'-triphosphoryl-3',4'-trihydroxy-2'-oxopentyl)- amino-4-oxopyrimidine  (intracellular)
   Genes: SYNGTS_2443

17. 7-carboxy-7-carbaguanine:ammonia ligase (ADP-forming), EC 6.3.4.20
   H(+) + H2O + 7-cyano-7-deazaguanine + ADP + phosphate ⇌ NH4(+) + ATP + 7-carboxy-7-deazaguanine  (intracellular)
   Genes: SYNGTS_2851

18. 7-aminomethyl-7-carbaguanine:NADP+ oxidoreductase, EC 1.7.1.13
   3 H(+) + 7-cyano-7-deazaguanine + 2 NADPH ⇌ 7-ammoniomethyl-7-deazaguanine + 2 NADP(+)  (intracellular)
   Genes: SYNGTS_2794 or MetaCyc_GJOT_2840_MONOMER

19. 5,6,7,8-tetrahydrofolate:NADP+ oxidoreductase, EC 1.5.1.3
   H(+) + dihydrofolate(2-) + NADPH ⇌ NADP(+) + (6S)-5,6,7,8-tetrahydrofolate  (intracellular)
   Genes: MetaCyc_GJOT_1168_MONOMER

20. 2-amino-4-hydroxy-6-(erythro-1,2,3-trihydroxypropyl) dihydropteridine triphosphate lyase, EC 4.2.3.12
   H(+) + triphosphate(4-) + 6-pyruvoyl-5,6,7,8-tetrahydropterin ⇌ H(+) + 7,8-dihydroneopterin 3'-triphosphate(4-)  (intracellular)
   Genes: SYNGTS_2588

21. 7,8-dihydroneopterin 3'-triphosphate acetaldehyde-lyase (6-carboxy-5,6,7,8-tetrahydropterin and triphosphate-forming), EC 4.1.2.50
   H(+) + H2O + 7,8-dihydroneopterin 3'-triphosphate(4-) ⇌ 2 H(+) + 6-carboxy-5,6,7,8-tetrahydropterin + triphosphate(4-) + acetaldehyde  (intracellular)
   Genes: SYNGTS_2588

Genes: SYNGTS_1041, SYNGTS_1323, MetaCyc_GJOT_1339_MONOMER, SYNGTS_0700, MetaCyc_GJOT_708_MONOMER, SYNGTS_0175, MetaCyc_GJOT_175_MONOMER, SYNGTS_1862, MetaCyc_GJOT_1885_MONOMER, SYNGTS_2443, SYNGTS_2588, SYNGTS_2488, SYNGTS_2489, SYNGTS_2490, SYNGTS_2491, SYNGTS_2851, SYNGTS_2794, MetaCyc_GJOT_2840_MONOMER, MetaCyc_GJOT_1168_MONOMER

Subsystem: Folate biosynthesis